Pathway: Inositol phosphate metabolism - Listeria monocytogenes SLCC2378 (serotype 4e)
KEGG pathway lmoo00562
Organism: Listeria monocytogenes SLCC2378 (serotype 4e) (Prokaryotes > Bacteria > Bacilli > Listeria)
Derived from the reference map by orthology, which does not show that the pathway is active here.
Class: Metabolism > Carbohydrate metabolism

Reactions
- 1D-myo-Inositol 3-phosphate => myo-Inositol. 1D-myo-Inositol 3-phosphate + H2O <=> myo-Inositol + Orthophosphate (R01187, EC 3.1.3.25). Catalysed by myo-inositol-1(or 4)-monophosphatase: LMOSLCC2378_1080.
- 1-Phosphatidyl-D-myo-inositol => Inositol 1-phosphate. 1-Phosphatidyl-D-myo-inositol + H2O <=> Inositol 1-phosphate + 1,2-Diacyl-sn-glycerol (R03332, EC 3.1.4.3, 4.6.1.13). Catalysed by phospholipase C: plcB (LMOSLCC2378_0218); 1-phosphatidylinositol phosphodiesterase: plcA (LMOSLCC2378_0214).
- Inositol 1-phosphate => myo-Inositol. Inositol 1-phosphate + H2O <=> myo-Inositol + Orthophosphate (R01185, EC 3.1.3.25). Catalysed by myo-inositol-1(or 4)-monophosphatase: LMOSLCC2378_1080.
- 3D-3,5/4-Trihydroxycyclohexane-1,2-dione => 5-Deoxy-D-glucuronate. 3D-3,5/4-Trihydroxycyclohexane-1,2-dione + H2O <=> 5-Deoxy-D-glucuronate (R08603, EC 3.7.1.22). Catalysed by 3D-(3,5/4)-trihydroxycyclohexane-1,2-dione acylhydrolase (decyclizing): iolD (LMOSLCC2378_0396).
- 5-Deoxy-D-glucuronate <=> 2-Deoxy-5-keto-D-gluconic acid (R08503, EC 5.3.1.30). Catalysed by 5-deoxy-glucuronate isomerase: iolB (LMOSLCC2378_0394).
- 2-Deoxy-5-keto-D-gluconic acid => 2-Deoxy-5-keto-D-gluconic acid 6-phosphate. 2-Deoxy-5-keto-D-gluconic acid + ATP <=> 2-Deoxy-5-keto-D-gluconic acid 6-phosphate + ADP (R05661, EC 2.7.1.92). Catalysed by 5-dehydro-2-deoxygluconokinase: iolC (LMOSLCC2378_0395).
- 2-Deoxy-5-keto-D-gluconic acid 6-phosphate => Glycerone phosphate + 3-Oxopropanoate. 2-Deoxy-5-keto-D-gluconic acid 6-phosphate <=> 3-Oxopropanoate + Glycerone phosphate (R05378, EC 4.1.2.29). Catalysed by 6-phospho-5-dehydro-2-deoxy-D-gluconate aldolase: fbaA (LMOSLCC2378_2559).
- 3-Oxopropanoate => Acetyl-CoA. 3-Oxopropanoate + CoA + NAD+ <=> Acetyl-CoA + CO2 + NADH + H+ (R00705, EC 1.2.1.18, 1.2.1.27). Catalysed by malonate-semialdehyde dehydrogenase (acetylating) / methylmalonate-semialdehyde dehydrogenase: iolA (LMOSLCC2378_0393).
- 3-Oxopropanoate => Acetyl-CoA. 3-Oxopropanoate + CoA + NADP+ <=> Acetyl-CoA + CO2 + NADPH + H+ (R00706, EC 1.2.1.18). Catalysed by malonate-semialdehyde dehydrogenase (acetylating) / methylmalonate-semialdehyde dehydrogenase: iolA.
- Glycerone phosphate => D-Glyceraldehyde 3-phosphate. D-Glyceraldehyde 3-phosphate <=> Glycerone phosphate (R01015, EC 5.3.1.1). Catalysed by triosephosphate isomerase (TIM): tpiA-1 (LMOSLCC2378_0363), tpi (LMOSLCC2378_2460).
- myo-Inositol 4-phosphate => myo-Inositol. myo-Inositol 4-phosphate + H2O <=> myo-Inositol + Orthophosphate (R01186, EC 3.1.3.25). Catalysed by myo-inositol-1(or 4)-monophosphatase: LMOSLCC2378_1080.
